A KEGG organism pathway
Organism: Streptomyces sp. YIM 121038 (Prokaryotes > Bacteria > Actinomycetota > Streptomyces)
Genes are placed on KEGG's reference pathway by orthology. The organism may not use every step.

Reaction sequence 1
Step 1: D-Glucose 1-phosphate => dTDP-glucose. dTTP + D-Glucose 1-phosphate <=> Diphosphate + dTDP-glucose (R02328, EC 2.7.7.24). Catalysed by glucose-1-phosphate thymidylyltransferase: rmlA (C9F11_35915).
Step 2: dTDP-glucose => dTDP-4-oxo-6-deoxy-D-glucose. dTDP-glucose <=> dTDP-4-oxo-6-deoxy-D-glucose + H2O (R06513, EC 4.2.1.46). Catalysed by dTDP-glucose 4,6-dehydratase: strE3 (C9F11_35920).
Step 3: dTDP-4-oxo-6-deoxy-D-glucose <=> dTDP-4-dehydro-beta-L-rhamnose (R06514, EC 5.1.3.13). Catalysed by dTDP-4-dehydrorhamnose 3,5-epimerase: rmlC (C9F11_00690).
Step 4: dTDP-4-dehydro-beta-L-rhamnose => dTDP-L-rhamnose. dTDP-L-rhamnose + NADP+ <=> dTDP-4-dehydro-beta-L-rhamnose + NADPH + H+ (R02777, EC 1.1.1.133). Catalysed by dTDP-4-dehydrorhamnose reductase: rmlD (C9F11_43285).

Further reactions
dTDP-6-deoxy-beta-L-talose <=> dTDP-L-rhamnose (R10279, EC 5.1.3.25). Catalysed by dTDP-L-rhamnose 4-epimerase: wbiB (C9F11_06720).

Name of this pathway: Polyketide sugar unit biosynthesis - Streptomyces sp. YIM 121038
KEGG pathway styi00523
Class: Metabolism > Metabolism of terpenoids and polyketides

Modules complete in this genome
dTDP-L-Rha biosynthesis, Glc-1P => dTDP-L-Rha (M00793)
